Mismatch repair - Haemophilus influenzae R2846 (nontypeable)
KEGG pathway hie03430
Organism: Haemophilus influenzae R2846 (nontypeable) (Prokaryotes > Bacteria > other Gammaproteobacteria > Haemophilus)
Derived from the reference map by orthology, which does not show that the pathway is active here.
Class: Genetic Information Processing > Replication and repair

## Genes
  mutS (R2846_1624): DNA mismatch repair protein MutS [K03555]
  mutL (R2846_0579): DNA mismatch repair protein MutL [K03572]
  mutH (R2846_0175): Methyl-directed DNA mismatch repair protein [K03573]
  uvrD (R2846_1156): DNA helicase II [K03657; EC 5.6.2.4]
  sbcB (R2846_0857): Exodeoxyribonuclease I [K01141; EC 3.1.11.1]
  xseA (R2846_0181): Exodeoxyribonuclease VII, large subunit [K03601; EC 3.1.11.6]
  xseB (R2846_0917): Exodeoxyribonuclease VII, small subunit [K03602; EC 3.1.11.6]
  recJ (R2846_1130): Single-stranded-DNA-specific exonuclease RecJ [K07462; EC 3.1.-.-]
  ssb (R2846_0353): Single-stranded DNA-binding protein [K03111]
  dnaE (R2846_1586): DNA polymerase III alpha subunit [K02337; EC 2.7.7.7]
  dnaN (R2846_1319): DNA polymerase III beta subunit [K02338; EC 2.7.7.7]
  dnaX (R2846_0756): DNA polymerase III, subunits gamma and tau [K02343; EC 2.7.7.7]
  holA (R2846_1394): DNA polymerase III subunit delta [K02340; EC 2.7.7.7]
  holB (R2846_0124): DNA polymerase III, delta subunit [K02341; EC 2.7.7.7]
  dnaQ (R2846_0500): DNA polymerase III, epsilon subunit [K02342; EC 2.7.7.7]
  holC (R2846_0878): DNA polymerase III, chi subunit [K02339; EC 2.7.7.7]
  holD (R2846_0636): DNA polymerase III, psi subunit [K02344; EC 2.7.7.7]
  lig (R2846_1238): NAD-dependent DNA ligase [K01972; EC 6.5.1.2]
  dam (R2846_0429): DNA adenine methylase [K06223; EC 2.1.1.72]
